One subsystem of Model Exported from COBRA Toolbox (hongzhonglu/yeast_GEM_multi_omics_analysis), a genome-scale metabolic model of Saccharomyces cerevisiae S288C: 16 reactions and 21 genes.

1. deoxyribokinase
   2-deoxy-D-ribose + ATP -> 2-deoxy-D-ribose 5-phosphate + ADP + H+  (cytoplasm)
   Genes: RBK1 [YCR036W]

2. phosphoglucomutase
   D-glucose 6-phosphate <-> D-glucose 1-phosphate  (cytoplasm)
   Genes: PGM2 [YMR105C] or PGM1 [YKL127W]

3. phosphopentomutase
   alpha-D-ribose 1-phosphate(2-) <-> ribose-5-phosphate  (cytoplasm)
   Genes: PGM1 [YKL127W] or PGM2 [YMR105C] or PRM15 [YMR278W]

4. phosphoribosylpyrophosphate synthetase
   ATP + ribose-5-phosphate -> AMP + H+ + PRPP  (cytoplasm)
   Genes: (PRS1 [YKL181W] and PRS2 [YER099C]) or (PRS1 [YKL181W] and PRS3 [YHL011C]) or (PRS1 [YKL181W] and PRS4 [YBL068W]) or (PRS2 [YER099C] and PRS5 [YOL061W]) or (PRS4 [YBL068W] and PRS5 [YOL061W])

5. ribose-5-phosphate isomerase
   D-ribulose 5-phosphate <-> ribose-5-phosphate  (cytoplasm)
   Genes: RKI1 [YOR095C]

6. transketolase 1
   D-xylulose 5-phosphate + ribose-5-phosphate <-> glyceraldehyde 3-phosphate + sedoheptulose 7-phosphate  (cytoplasm)
   Genes: TKL2 [YBR117C] or TKL1 [YPR074C]

7. transaldolase
   glyceraldehyde 3-phosphate + sedoheptulose 7-phosphate <-> D-erythrose 4-phosphate + D-fructose 6-phosphate  (cytoplasm)
   Genes: NQM1 [YGR043C] or TAL1 [YLR354C]

8. transketolase 2
   D-erythrose 4-phosphate + D-xylulose 5-phosphate <-> D-fructose 6-phosphate + glyceraldehyde 3-phosphate  (cytoplasm)
   Genes: TKL2 [YBR117C] or TKL1 [YPR074C]

9. ribokinase
   ATP + D-ribose -> ADP + H+ + ribose-5-phosphate  (cytoplasm)
   Genes: RBK1 [YCR036W]
   Note: KEGG ID curated (PR #220)

10. D-Gluconate:NADP+ 5-oxidoreductase
   H+ + NADPH + 5-dehydro-D-gluconate -> NADP(+) + D-gluconate  (cytoplasm)

11. glucose 6-phosphate dehydrogenase
   D-glucose 6-phosphate + NADP(+) -> 6-O-phosphono-D-glucono-1,5-lactone + H+ + NADPH  (cytoplasm)
   Genes: ZWF1 [YNL241C]

12. 6-phosphogluconolactonase
   6-O-phosphono-D-glucono-1,5-lactone + H2O -> 6-phospho-D-gluconate + H+  (cytoplasm)
   Genes: SOL4 [YGR248W] or SOL3 [YHR163W]

13. phosphogluconate dehydrogenase
   6-phospho-D-gluconate + NADP(+) -> CO2 + D-ribulose 5-phosphate + NADPH  (cytoplasm)
   Genes: GND2 [YGR256W] or GND1 [YHR183W]

14. ribulose 5-phosphate 3-epimerase
   D-ribulose 5-phosphate <-> D-xylulose 5-phosphate  (cytoplasm)
   Genes: RPE1 [YJL121C]

15. ATP:D-Gluconate 6-phosphotransferase
   ATP + D-gluconate <-> 6-phospho-D-gluconate + ADP + H+  (cytoplasm)
   Genes: YDR248C
   Note: added after new annotation (PR #142)

16. 6-phosphogluconate phosphatase
   6-phospho-D-gluconate + H2O -> phosphate + D-gluconate  (cytoplasm)
   Note: metabolites observed in metabolomics data (PR #156) | model.S(610,3928) curated (PR #222)

Subsystem: Pentose phosphate pathway